A KEGG organism pathway
Organism: Campylobacter fetus subsp. fetus 82-40 (Prokaryotes > Bacteria > Campylobacterota > Campylobacter)
Genes are placed on KEGG's reference pathway by orthology. The organism may not use every step.

[Reactions]
  Succinate semialdehyde => Succinate. Succinate semialdehyde + NAD+ + H2O <=> Succinate + NADH + H+ (R00713, EC 1.2.1.16). Catalysed by succinate-semialdehyde dehydrogenase / glutarate-semialdehyde dehydrogenase: CFF8240_0917.
  Succinate semialdehyde => Succinate. Succinate semialdehyde + NADP+ + H2O <=> Succinate + NADPH + H+ (R00714, EC 1.2.1.16, 1.2.1.79). Catalysed by succinate-semialdehyde dehydrogenase / glutarate-semialdehyde dehydrogenase: CFF8240_0917.
  L-Glutamate <=> Ammonia + 2-Oxoglutarate. L-Glutamate + NAD+ + H2O <=> 2-Oxoglutarate + Ammonia + NADH + H+ (R00243, EC 1.4.1.3). Catalysed by glutamate dehydrogenase (NAD(P)+): CFF8240_1557.
  L-Glutamate <=> Ammonia + 2-Oxoglutarate. L-Glutamate + NADP+ + H2O <=> 2-Oxoglutarate + Ammonia + NADPH + H+ (R00248, EC 1.4.1.13, 1.4.1.3). Catalysed by glutamate dehydrogenase (NAD(P)+): CFF8240_1557; glutamate synthase (NADPH) large chain: gltB (CFF8240_1487); glutamate synthase (NADPH) small chain: gltD (CFF8240_1486).
  L-Glutamine + 2-Oxoglutarate => L-Glutamate. 2 L-Glutamate + NADP+ <=> L-Glutamine + 2-Oxoglutarate + NADPH + H+ (R00114, EC 1.4.1.13). Catalysed by glutamate synthase (NADPH) large chain: gltB; glutamate synthase (NADPH) small chain: gltD.
  L-Glutamate => L-Glutamine. ATP + L-Glutamate + Ammonia <=> ADP + Orthophosphate + L-Glutamine (R00253, EC 6.3.1.2). Catalysed by glutamine synthetase: glnA (CFF8240_1054).
  L-Glutamine => Ammonia + L-Glutamate. L-Glutamine + H2O <=> L-Glutamate + Ammonia (R00256, EC 3.5.1.2, 6.3.5.5). Catalysed by carbamoyl-phosphate synthase large subunit: carB (CFF8240_0319), CFF8240_0647; carbamoyl-phosphate synthase small subunit: carA (CFF8240_0374); phosphoribosylformylglycinamidine synthase subunit PurQ / glutaminase: purQ (CFF8240_0947).
  L-Glutamine => Carbamoyl phosphate. 2 ATP + L-Glutamine + HCO3- + H2O <=> 2 ADP + Orthophosphate + L-Glutamate + Carbamoyl phosphate (R00575, EC 6.3.5.5). Catalysed by carbamoyl-phosphate synthase large subunit: carB, CFF8240_0647; carbamoyl-phosphate synthase small subunit: carA.
  L-Glutamine => D-Glucosamine 6-phosphate. L-Glutamine + D-Fructose 6-phosphate <=> L-Glutamate + D-Glucosamine 6-phosphate (R00768, EC 2.6.1.16). Catalysed by glutamine---fructose-6-phosphate transaminase (isomerizing): glmS (CFF8240_0586).
  L-Glutamine => 5-Phosphoribosylamine. 5-Phosphoribosylamine + Diphosphate + L-Glutamate <=> L-Glutamine + 5-Phospho-alpha-D-ribose 1-diphosphate + H2O (R01072, EC 2.4.2.14). Catalysed by amidophosphoribosyltransferase: purF (CFF8240_0299).
  (S)-1-Pyrroline-5-carboxylate <=> L-Glutamate. (S)-1-Pyrroline-5-carboxylate + NAD+ + 2 H2O <=> L-Glutamate + NADH + H+ (R00707, EC 1.2.1.88). Catalysed by RHH-type transcriptional regulator, proline utilization regulon repressor / proline dehydrogenase / delta 1-pyrroline-5-carboxylate dehydrogenase: CFF8240_1241.
  (S)-1-Pyrroline-5-carboxylate <=> L-Glutamate. (S)-1-Pyrroline-5-carboxylate + NADP+ + 2 H2O <=> L-Glutamate + NADPH + H+ (R00708, EC 1.2.1.88). Catalysed by RHH-type transcriptional regulator, proline utilization regulon repressor / proline dehydrogenase / delta 1-pyrroline-5-carboxylate dehydrogenase: CFF8240_1241.
  L-Aspartate <=> Oxaloacetate. L-Aspartate + 2-Oxoglutarate <=> Oxaloacetate + L-Glutamate (R00355, EC 2.6.1.1). Catalysed by aspartate aminotransferase: CFF8240_0897.
  L-Asparagine => L-Aspartate. L-Asparagine + H2O <=> L-Aspartate + Ammonia (R00485, EC 3.5.1.1). Catalysed by L-asparaginase: ansB (CFF8240_1025).
  L-Aspartate => Fumarate. L-Aspartate <=> Fumarate + Ammonia (R00490, EC 4.3.1.1). Catalysed by aspartate ammonia-lyase: aspA (CFF8240_1643).
  L-Aspartate <=> D-Aspartate (R00491, EC 5.1.1.13). Catalysed by aspartate racemase: CFF8240_1412.
  L-Aspartate <=> L-Asparagine. ATP + L-Aspartate + L-Glutamine + H2O <=> AMP + Diphosphate + L-Asparagine + L-Glutamate (R00578, EC 6.3.5.4). Catalysed by asparagine synthase (glutamine-hydrolysing): asnB (CFF8240_1611), asnB (CFF8240_1617).
  L-Aspartate => N6-(1,2-Dicarboxyethyl)-AMP. GTP + IMP + L-Aspartate <=> GDP + Orthophosphate + N6-(1,2-Dicarboxyethyl)-AMP (R01135, EC 6.3.4.4). Catalysed by adenylosuccinate synthase: purA (CFF8240_0370).
  N6-(1,2-Dicarboxyethyl)-AMP => Fumarate. N6-(1,2-Dicarboxyethyl)-AMP <=> Fumarate + AMP (R01083, EC 4.3.2.2). Catalysed by adenylosuccinate lyase: purB (CFF8240_1819).
  L-Aspartate => N-Carbamoyl-L-aspartate. Carbamoyl phosphate + L-Aspartate <=> Orthophosphate + N-Carbamoyl-L-aspartate (R01397, EC 2.1.3.2). Catalysed by aspartate carbamoyltransferase catalytic subunit: pyrB (CFF8240_1475).
  L-Aspartate => N-(L-Arginino)succinate. ATP + L-Citrulline + L-Aspartate <=> AMP + Diphosphate + N-(L-Arginino)succinate (R01954, EC 6.3.4.5). Catalysed by argininosuccinate synthase: argG (CFF8240_0842).
  N-(L-Arginino)succinate => Fumarate. N-(L-Arginino)succinate <=> Fumarate + L-Arginine (R01086, EC 4.3.2.1). Catalysed by argininosuccinate lyase: argH (CFF8240_1295).

This pathway is Alanine, aspartate and glutamate metabolism - Campylobacter fetus subsp. fetus 82-40.
KEGG pathway cff00250
Class: Metabolism > Amino acid metabolism
